AGORA2 Staphylococcus aureus subsp aureus VRS4: Alanine and aspartate metabolism
Organism: Staphylococcus aureus subsp aureus VRS4
8 reactions and 9 genes.

1. L-alanine dehydrogenase (ALAD_L), EC 1.4.1.1
   L-alanine + H2O + NAD+ => H+ + NADH + Ammonium + Pyruvate  (cytosol)
   Genes: 1116217.3.1337.peg or 1116217.3.1605.peg

2. Alanine Racemase (ALAR), EC 5.1.1.1
   L-alanine <=> D-alanine  (cytosol)
   Genes: 1116217.3.1953.peg
   Rhea 20252; KEGG R00401; MetaNetX MNXR95693

3. D-alanine--D-alanine ligase (EC 6.3.2.4) (ALAALA)
   2 D-alanine + ATP => ADP + D-Alanyl-D-alanine + H+ + phosphate  (cytosol)
   MetaNetX MNXR614

4. Argininosuccinate Lyase (ARGSL), EC 4.3.2.1
   N(omega)-(L-Arginino)succinate <=> L-arginine + Fumarate  (cytosol)
   Genes: 1116217.3.1810_25.peg or 1116217.3.859_26.peg
   Rhea 24023; KEGG R01086; MetaNetX MNXR95948

5. Argininosuccinate Synthase (ARGSS), EC 6.3.4.5
   L-aspartate + ATP + L-citrulline => AMP + N(omega)-(L-Arginino)succinate + H+ + Diphosphate  (cytosol)
   Genes: 1116217.3.860_23.peg
   Rhea 10935; KEGG R01954; MetaNetX MNXR95949

6. Asparagine Synthase (Glutamine-Hydrolysing) (ASNS1), EC 6.3.5.4
   L-aspartate + ATP + L-glutamine + H2O => AMP + L-asparagine + L-glutamate + H+ + Diphosphate  (cytosol)
   Rhea 12231; KEGG R00578; MetaNetX MNXR96059

7. L-Asparagine Amidohydrolase / Cyanoamino Acid Metabolism / Nitrogen Metabolism Ec:3.5.1.1 Ec:3.5.1.38 (r0127)
   L-asparagine + H2O => L-aspartate + Ammonium  (cytosol)
   Genes: 1116217.3.1375_15.peg
   MetaNetX MNXR81754

8. Aspartate Transaminase (ASPTA), EC 2.6.1.1
   2-Oxoglutarate + L-aspartate <=> L-glutamate + Oxaloacetate  (cytosol)
   Genes: 1116217.3.1839.peg or 1116217.3.64.peg
   Rhea 21827; KEGG R00355; MetaNetX MNXR96079